eciCHO3595_unblocked (LewisLabUCSD/iCHO3K): Transport, mitochondria
Organism: an organism or community that the file does not name
4 reactions and 1 gene.
The model file names no subsystems; reactions are grouped by the subsystem or pathway that their identifiers have in BiGG, VMH, KEGG or MetaCyc, so a group may be only a fragment of its pathway.

reaction | equation | compartment | EC | gene rule | PMID
DGTPtm: transport of dGTP into mitochondria | dgtp c10h12n5o13p3 [cytosol] -> dgtp c10h12n5o13p3 [mitochondrion] | several | - | - | -
GLYCLTtm: Transport of Glycolate, Mitochondrial | glycolate c2h3o3 [mitochondrion] <-> glycolate c2h3o3 [cytosol] | several | - | - | -
H2St_m: Hydrogen sulfide diffusion between the cytosol and mitochondria | hydrosulfide [cytosol] -> hydrosulfide [mitochondrion] | several | - | - | -
NADtm: transport of NAD into mitochondria | NAD+ [cytosol] <-> NAD+ [mitochondrion] | several | - | G_100754521 | -